Transport in Ligilactobacillus salivarius
Subsystem of Lactobacillus salivarius strain NCIMB8818 (Tjmoutinho/Lactobacillus), a genome-scale metabolic model of Ligilactobacillus salivarius. It holds 92 reactions and 67 genes.
The model file names no subsystems; reactions are grouped by the subsystem or pathway that their identifiers have in BiGG, VMH, KEGG or MetaCyc, so a group may be only a fragment of its pathway.

1. hydrogenase (ubiquinone-8: 2 protons) (rxn10118_c), EC 1.18.99.1
   2 H+ [cytosol] + H2 [cytosol] + Ubiquinone-8 [cytosol] -> 2 H+ [extracellular] + Ubiquinol-8 [cytosol]
   Genes: 1624__SBML_DOT.SBML_DOT__peg_._99

2. L-methionine R-oxide transport via ABC system (rxn05614_c)
   H2O [cytosol] + ATP [cytosol] + L-methionine R-oxide [extracellular] -> ADP [cytosol] + Phosphate [cytosol] + H+ [cytosol] + L-methionine R-oxide [cytosol]
   Genes: (1624__SBML_DOT.SBML_DOT__peg_._786 or 1624__SBML_DOT.SBML_DOT__peg_._798) and (1624__SBML_DOT.SBML_DOT__peg_._788 or 1624__SBML_DOT.SBML_DOT__peg_._797)

3. Lead (Pb+2) ABC transporter (rxn10344_c)
   H2O [cytosol] + ATP [cytosol] + Pb [cytosol] -> ADP [cytosol] + Phosphate [cytosol] + H+ [cytosol] + Pb [extracellular]
   Genes: 1624__SBML_DOT.SBML_DOT__peg_._1387 or 1624__SBML_DOT.SBML_DOT__peg_._825

4. glycine transport in/out via proton symport (rxn05582_c), EC 2.A.3.1.-
   Glycine [extracellular] + H+ [extracellular] <-> Glycine [cytosol] + H+ [cytosol]
   Genes: 1624__SBML_DOT.SBML_DOT__peg_._1487

5. oligopeptide-transporting ATPase (rxn05542_c), EC 3.6.3.23, 3.A.1.5.-
   H2O [cytosol] + ATP [cytosol] + L-alanylglycine [extracellular] -> ADP [cytosol] + Phosphate [cytosol] + H+ [cytosol] + L-alanylglycine [cytosol]
   Genes: 1624__SBML_DOT.SBML_DOT__peg_._1346 or 1624__SBML_DOT.SBML_DOT__peg_._1344 or 1624__SBML_DOT.SBML_DOT__peg_._1345 or (1624__SBML_DOT.SBML_DOT__peg_._1321 or 1624__SBML_DOT.SBML_DOT__peg_._1342 or 1624__SBML_DOT.SBML_DOT__peg_._916)

6. Dipeptide transport via ABC system (ala-thr) (rxn05545_c), EC 3.A.1.5.-
   H2O [cytosol] + ATP [cytosol] + ala-L-Thr-L [extracellular] -> ADP [cytosol] + Phosphate [cytosol] + H+ [cytosol] + ala-L-Thr-L [cytosol]
   Genes: 1624__SBML_DOT.SBML_DOT__peg_._1346 or 1624__SBML_DOT.SBML_DOT__peg_._1344 or 1624__SBML_DOT.SBML_DOT__peg_._1345 or (1624__SBML_DOT.SBML_DOT__peg_._1321 or 1624__SBML_DOT.SBML_DOT__peg_._1342 or 1624__SBML_DOT.SBML_DOT__peg_._916)

7. Dipeptide transport via ABC system (ala-glu) (rxn05541_c), EC 3.A.1.5.-
   H2O [cytosol] + ATP [cytosol] + ala-L-glu-L [extracellular] -> ADP [cytosol] + Phosphate [cytosol] + H+ [cytosol] + ala-L-glu-L [cytosol]
   Genes: 1624__SBML_DOT.SBML_DOT__peg_._1346 or 1624__SBML_DOT.SBML_DOT__peg_._1344 or 1624__SBML_DOT.SBML_DOT__peg_._1345 or (1624__SBML_DOT.SBML_DOT__peg_._1321 or 1624__SBML_DOT.SBML_DOT__peg_._1342 or 1624__SBML_DOT.SBML_DOT__peg_._916)

8. salicin transport via PEP:Pyr PTS (rxn05647_c)
   Phosphoenolpyruvate [cytosol] + Salicin [extracellular] <-> Pyruvate [cytosol] + Salicin-6P [cytosol]
   Genes: (1624__SBML_DOT.SBML_DOT__peg_._1003 or 1624__SBML_DOT.SBML_DOT__peg_._1004 or 1624__SBML_DOT.SBML_DOT__peg_._1008) and (1624__SBML_DOT.SBML_DOT__peg_._1003 or 1624__SBML_DOT.SBML_DOT__peg_._1004 or 1624__SBML_DOT.SBML_DOT__peg_._1008) and (1624__SBML_DOT.SBML_DOT__peg_._1003 or 1624__SBML_DOT.SBML_DOT__peg_._1004 or 1624__SBML_DOT.SBML_DOT__peg_._1008) and 1624__SBML_DOT.SBML_DOT__peg_._1254

9. D-glucosamine transport via PEP:Pyr PTS (rxn05569_c)
   Phosphoenolpyruvate [cytosol] + GLUM [extracellular] <-> Pyruvate [cytosol] + D-Glucosamine phosphate [cytosol]
   Genes: 1624__SBML_DOT.SBML_DOT__peg_._1254

10. D-fructose transport via PEP:Pyr PTS (rxn05560_c)
   Phosphoenolpyruvate [cytosol] + D-Fructose [extracellular] <-> Pyruvate [cytosol] + D-fructose-1-phosphate [cytosol]
   Genes: 1624__SBML_DOT.SBML_DOT__peg_._1254 and 1624__SBML_DOT.SBML_DOT__peg_._821 and 1624__SBML_DOT.SBML_DOT__peg_._821 and 1624__SBML_DOT.SBML_DOT__peg_._821

11. mannitol transport via PEP:Pyr PTS (rxn05617_c)
   Phosphoenolpyruvate [cytosol] + D-Mannitol [extracellular] <-> Pyruvate [cytosol] + D-mannitol-1-phosphate [cytosol]
   Genes: 1624__SBML_DOT.SBML_DOT__peg_._1254 and 1624__SBML_DOT.SBML_DOT__peg_._1407 and 1624__SBML_DOT.SBML_DOT__peg_._1407 and 1624__SBML_DOT.SBML_DOT__peg_._1408

12. maltose transport via PEP:Pyr PTS (rxn05607_c)
   Phosphoenolpyruvate [cytosol] + Maltose [extracellular] <-> Pyruvate [cytosol] + maltose-6-phosphate [cytosol]
   Genes: 1624__SBML_DOT.SBML_DOT__peg_._1254

13. sucrose transport via PEP:Pyr PTS (rxn05655_c)
   Phosphoenolpyruvate [cytosol] + Sucrose [extracellular] <-> Pyruvate [cytosol] + 6-Phosphosucrose [cytosol]
   Genes: 1624__SBML_DOT.SBML_DOT__peg_._1254 and 1624__SBML_DOT.SBML_DOT__peg_._721 and 1624__SBML_DOT.SBML_DOT__peg_._721

14. Galactitol transport via PEP:Pyr PTS (rxn05567_c)
   Phosphoenolpyruvate [cytosol] + Dulcose [extracellular] <-> Pyruvate [cytosol] + Galactitol 1-phosphate [cytosol]
   Genes: (1624__SBML_DOT.SBML_DOT__peg_._1767 or 1624__SBML_DOT.SBML_DOT__peg_._987) and 1624__SBML_DOT.SBML_DOT__peg_._1254 and 1624__SBML_DOT.SBML_DOT__peg_._988 and 1624__SBML_DOT.SBML_DOT__peg_._989

15. N-Acetyl-D-glucosamine transport via PEP:Pyr PTS (rxn05485_c)
   Phosphoenolpyruvate [cytosol] + N-Acetyl-D-glucosamine [extracellular] <-> Pyruvate [cytosol] + N-Acetyl-D-glucosamine 6-phosphate [cytosol]
   Genes: 1624__SBML_DOT.SBML_DOT__peg_._1254

16. arbutin transport via PEP:Pyr PTS (rxn05501_c)
   Phosphoenolpyruvate [cytosol] + Ursin [extracellular] <-> Pyruvate [cytosol] + Arbutin-6P [cytosol]
   Genes: (1624__SBML_DOT.SBML_DOT__peg_._1003 or 1624__SBML_DOT.SBML_DOT__peg_._1004 or 1624__SBML_DOT.SBML_DOT__peg_._1008) and (1624__SBML_DOT.SBML_DOT__peg_._1003 or 1624__SBML_DOT.SBML_DOT__peg_._1004 or 1624__SBML_DOT.SBML_DOT__peg_._1008) and (1624__SBML_DOT.SBML_DOT__peg_._1003 or 1624__SBML_DOT.SBML_DOT__peg_._1004 or 1624__SBML_DOT.SBML_DOT__peg_._1008) and 1624__SBML_DOT.SBML_DOT__peg_._1254

17. D-sorbitol transport via PEP:Pyr PTS (rxn10184_c)
   Phosphoenolpyruvate [cytosol] + Sorbitol [extracellular] <-> Pyruvate [cytosol] + Sorbitol 6-phosphate [cytosol]
   Genes: (1624__SBML_DOT.SBML_DOT__peg_._212 or 1624__SBML_DOT.SBML_DOT__peg_._923) and 1624__SBML_DOT.SBML_DOT__peg_._1254 and 1624__SBML_DOT.SBML_DOT__peg_._925

18. D-mannose transport via PEP:Pyr PTS (rxn05610_c)
   Phosphoenolpyruvate [cytosol] + D-Mannose [extracellular] <-> Pyruvate [cytosol] + D-mannose-6-phosphate [cytosol]
   Genes: (1624__SBML_DOT.SBML_DOT__peg_._1701 or 1624__SBML_DOT.SBML_DOT__peg_._747) or ((1624__SBML_DOT.SBML_DOT__peg_._1328 or 1624__SBML_DOT.SBML_DOT__peg_._1699 or 1624__SBML_DOT.SBML_DOT__peg_._745) and (1624__SBML_DOT.SBML_DOT__peg_._1699 or 1624__SBML_DOT.SBML_DOT__peg_._745) and (1624__SBML_DOT.SBML_DOT__peg_._1700 or 1624__SBML_DOT.SBML_DOT__peg_._746) and 1624__SBML_DOT.SBML_DOT__peg_._1254)

19. D-glucose transport via PEP:Pyr PTS (rxn05226_c)
   D-Glucose [extracellular] + Phosphoenolpyruvate [cytosol] <-> Pyruvate [cytosol] + D-glucose-6-phosphate [cytosol]
   Genes: 1624__SBML_DOT.SBML_DOT__peg_._1254

20. trehalose transport via PEP:Pyr PTS (rxn02005_c)
   Phosphoenolpyruvate [cytosol] + TRHL [extracellular] <-> Pyruvate [cytosol] + Trehalose 6-phosphate [cytosol]
   Genes: (1624__SBML_DOT.SBML_DOT__peg_._622 or 1624__SBML_DOT.SBML_DOT__peg_._623) and (1624__SBML_DOT.SBML_DOT__peg_._622 or 1624__SBML_DOT.SBML_DOT__peg_._623) and 1624__SBML_DOT.SBML_DOT__peg_._1254

21. cellobiose transport via PEP:Pyr PTS (rxn05518_c)
   Phosphoenolpyruvate [cytosol] + CELB [extracellular] <-> Pyruvate [cytosol] + cellobiose 6-phoshate [cytosol]
   Genes: 1624__SBML_DOT.SBML_DOT__peg_._1960

22. Cadmium-translocating P-type ATPase (rxn05516_c), EC 3.6.3.3, 3.6.3.46, 3.A.3.-.-
   H2O [cytosol] + ATP [cytosol] + Cd2+ [cytosol] -> ADP [cytosol] + Phosphate [cytosol] + H+ [cytosol] + Cd2+ [extracellular]
   Genes: 1624__SBML_DOT.SBML_DOT__peg_._1387 or 1624__SBML_DOT.SBML_DOT__peg_._825

23. H2Ot5 (rxn05319_c)
   H2O [cytosol] -> H2O [extracellular]

24. Na+/glutamate symport (rxn05298_c)
   L-Glutamate [extracellular] + Na+ [extracellular] <-> L-Glutamate [cytosol] + Na+ [cytosol]
   Genes: 1624__SBML_DOT.SBML_DOT__peg_._209

25. glycerol-3-phosphate transport in via proton symport (rxn05578_c)
   H+ [extracellular] + Glycerol-3-phosphate [extracellular] <-> H+ [cytosol] + Glycerol-3-phosphate [cytosol]
   Genes: 1624__SBML_DOT.SBML_DOT__peg_._65

26. oligopeptide-transporting ATPase (rxn05539_c), EC 3.6.3.23, 3.A.1.5.-
   H2O [cytosol] + ATP [cytosol] + Cys-Gly [extracellular] -> ADP [cytosol] + Phosphate [cytosol] + H+ [cytosol] + Cys-Gly [cytosol]
   Genes: 1624__SBML_DOT.SBML_DOT__peg_._1346 or 1624__SBML_DOT.SBML_DOT__peg_._1344 or 1624__SBML_DOT.SBML_DOT__peg_._1345 or (1624__SBML_DOT.SBML_DOT__peg_._1321 or 1624__SBML_DOT.SBML_DOT__peg_._1342 or 1624__SBML_DOT.SBML_DOT__peg_._916)

27. Ammonia transport via diffusion (rxn05466_c)
   NH3 [extracellular] <-> NH3 [cytosol]
   Genes: 1624__SBML_DOT.SBML_DOT__peg_._1157

28. oligopeptide-transporting ATPase (rxn05535_c), EC 3.6.3.23, 3.A.1.5.-
   H2O [cytosol] + ATP [cytosol] + Gly-Met [extracellular] -> ADP [cytosol] + Phosphate [cytosol] + H+ [cytosol] + Gly-Met [cytosol]
   Genes: 1624__SBML_DOT.SBML_DOT__peg_._1346 or 1624__SBML_DOT.SBML_DOT__peg_._1344 or 1624__SBML_DOT.SBML_DOT__peg_._1345 or (1624__SBML_DOT.SBML_DOT__peg_._1321 or 1624__SBML_DOT.SBML_DOT__peg_._1342 or 1624__SBML_DOT.SBML_DOT__peg_._916)

29. phosphate-transporting ATPase (rxn05145_c), EC 3.6.3.27, 3.A.1.7.-, 7.3.2.1
   H2O [cytosol] + ATP [cytosol] + Phosphate [extracellular] <-> ADP [cytosol] + 2 Phosphate [cytosol] + H+ [cytosol]
   Genes: (1624__SBML_DOT.SBML_DOT__peg_._1277 or 1624__SBML_DOT.SBML_DOT__peg_._1278) and 1624__SBML_DOT.SBML_DOT__peg_._1274 and 1624__SBML_DOT.SBML_DOT__peg_._1275 and 1624__SBML_DOT.SBML_DOT__peg_._1276

30. nonpolar-amino-acid-transporting ATPase (rxn05219_c), EC 3.6.3.22
   H2O [cytosol] + ATP [cytosol] + L-Methionine [extracellular] -> ADP [cytosol] + Phosphate [cytosol] + L-Methionine [cytosol] + H+ [cytosol]
   Genes: (1624__SBML_DOT.SBML_DOT__peg_._786 or 1624__SBML_DOT.SBML_DOT__peg_._798) and (1624__SBML_DOT.SBML_DOT__peg_._788 or 1624__SBML_DOT.SBML_DOT__peg_._797)

31. cytochrome oxidase bo3 (ubiquinol-8: 2.5 protons) (rxn10113_c)
   0.5 O2 [cytosol] + 2.5 H+ [cytosol] + Ubiquinol-8 [cytosol] -> H2O [cytosol] + 2.5 H+ [extracellular] + Ubiquinone-8 [cytosol]
   Genes: 1624__SBML_DOT.SBML_DOT__peg_._98 and 1624__SBML_DOT.SBML_DOT__peg_._99

32. zinc transport via ABC system (rxn05150_c), EC 3.A.1.15.-, 7.2.2.s
   H2O [cytosol] + ATP [cytosol] + Zn2+ [extracellular] -> ADP [cytosol] + Phosphate [cytosol] + Zn2+ [cytosol] + H+ [cytosol]
   Genes: 1624__SBML_DOT.SBML_DOT__peg_._1440

33. oligopeptide-transporting ATPase (rxn05533_c), EC 3.6.3.23, 3.A.1.5.-
   H2O [cytosol] + ATP [cytosol] + ala-L-asp-L [extracellular] -> ADP [cytosol] + Phosphate [cytosol] + H+ [cytosol] + ala-L-asp-L [cytosol]
   Genes: 1624__SBML_DOT.SBML_DOT__peg_._1346 or 1624__SBML_DOT.SBML_DOT__peg_._1344 or 1624__SBML_DOT.SBML_DOT__peg_._1345 or (1624__SBML_DOT.SBML_DOT__peg_._1321 or 1624__SBML_DOT.SBML_DOT__peg_._1342 or 1624__SBML_DOT.SBML_DOT__peg_._916)

34. Gly-Phe ABC transporters (rxn12850_c), EC 3.A.1.5.-
   H2O [cytosol] + ATP [cytosol] + Gly-Phe [extracellular] -> ADP [cytosol] + Phosphate [cytosol] + H+ [cytosol] + Gly-Phe [cytosol]
   Genes: 1624__SBML_DOT.SBML_DOT__peg_._1346 or 1624__SBML_DOT.SBML_DOT__peg_._1344 or 1624__SBML_DOT.SBML_DOT__peg_._1345 or (1624__SBML_DOT.SBML_DOT__peg_._1321 or 1624__SBML_DOT.SBML_DOT__peg_._1342 or 1624__SBML_DOT.SBML_DOT__peg_._916)

35. D-serine transport via proton symport (rxn05649_c), EC 2.A.3.1.-
   H+ [extracellular] + D-Serine [extracellular] <-> H+ [cytosol] + D-Serine [cytosol]
   Genes: 1624__SBML_DOT.SBML_DOT__peg_._1487

36. SERt2 (rxn05307_c), EC 2.A.42.-.-
   L-Serine [extracellular] + H+ [extracellular] <-> L-Serine [cytosol] + H+ [cytosol]
   Genes: 1624__SBML_DOT.SBML_DOT__peg_._1487

37. D-methionine transport via ABC system (rxn05183_c), EC 7.4.2.j
   H2O [cytosol] + ATP [cytosol] + D-Methionine [extracellular] -> ADP [cytosol] + Phosphate [cytosol] + H+ [cytosol] + D-Methionine [cytosol]
   Genes: (1624__SBML_DOT.SBML_DOT__peg_._786 or 1624__SBML_DOT.SBML_DOT__peg_._798) and (1624__SBML_DOT.SBML_DOT__peg_._788 or 1624__SBML_DOT.SBML_DOT__peg_._797)

38. Butyro-betaine ABC transport (rxn05193_c)
   H2O [cytosol] + ATP [cytosol] + Butyro-betaine [extracellular] -> ADP [cytosol] + Phosphate [cytosol] + H+ [cytosol] + Butyro-betaine [cytosol]
   Genes: 1624__SBML_DOT.SBML_DOT__peg_._851 and 1624__SBML_DOT.SBML_DOT__peg_._851 and 1624__SBML_DOT.SBML_DOT__peg_._852

39. Gly-Cys ABC transporters (rxn12848_c), EC 3.A.1.5.-
   H2O [cytosol] + ATP [cytosol] + Gly-Cys [extracellular] -> ADP [cytosol] + Phosphate [cytosol] + H+ [cytosol] + Gly-Cys [cytosol]
   Genes: 1624__SBML_DOT.SBML_DOT__peg_._1346 or 1624__SBML_DOT.SBML_DOT__peg_._1344 or 1624__SBML_DOT.SBML_DOT__peg_._1345 or (1624__SBML_DOT.SBML_DOT__peg_._1321 or 1624__SBML_DOT.SBML_DOT__peg_._1342 or 1624__SBML_DOT.SBML_DOT__peg_._916)

40. Xanthine ion-coupled transport (rxn05202_c), EC 2.A.40.-.-
   H+ [extracellular] + XAN [extracellular] <-> H+ [cytosol] + XAN [cytosol]
   Genes: 1624__SBML_DOT.SBML_DOT__peg_._360

41. oligopeptide-transporting ATPase (rxn05547_c), EC 3.6.3.23, 3.A.1.5.-
   H2O [cytosol] + ATP [cytosol] + Gly-Gln [extracellular] -> ADP [cytosol] + Phosphate [cytosol] + H+ [cytosol] + Gly-Gln [cytosol]
   Genes: 1624__SBML_DOT.SBML_DOT__peg_._1346 or 1624__SBML_DOT.SBML_DOT__peg_._1344 or 1624__SBML_DOT.SBML_DOT__peg_._1345 or (1624__SBML_DOT.SBML_DOT__peg_._1321 or 1624__SBML_DOT.SBML_DOT__peg_._1342 or 1624__SBML_DOT.SBML_DOT__peg_._916)

42. riboflavin transport in via proton symport (rxn05645_c)
   H+ [extracellular] + Riboflavin [extracellular] <-> H+ [cytosol] + Riboflavin [cytosol]
   Genes: 1624__SBML_DOT.SBML_DOT__peg_._1981

43. D-alanine transport via proton symport (rxn05494_c), EC 2.A.3.1.-
   H+ [extracellular] + D-Alanine [extracellular] <-> H+ [cytosol] + D-Alanine [cytosol]
   Genes: 1624__SBML_DOT.SBML_DOT__peg_._1487 or 1624__SBML_DOT.SBML_DOT__peg_._1487

44. Na+/malate symporter (rxn05207_c)
   L-Malate [extracellular] + Na+ [extracellular] <-> L-Malate [cytosol] + Na+ [cytosol]
   Genes: 1624__SBML_DOT.SBML_DOT__peg_._377

45. Maltose permease MAL31 (rxn05605_c), EC 2.A.56.-.-
   H+ [extracellular] + L-Malate [extracellular] <-> H+ [cytosol] + L-Malate [cytosol]
   Genes: 1624__SBML_DOT.SBML_DOT__peg_._377

46. L-lysine reversible transport via proton symport (rxn09674_c)
   L-Lysine [extracellular] + H+ [extracellular] <-> L-Lysine [cytosol] + H+ [cytosol]
   Genes: 1624__SBML_DOT.SBML_DOT__peg_._844

47. Glycine betaine transport via ABC system (rxn05181_c), EC 3.A.1.12.-
   H2O [cytosol] + ATP [cytosol] + BET [extracellular] -> ADP [cytosol] + Phosphate [cytosol] + H+ [cytosol] + BET [cytosol]
   Genes: (1624__SBML_DOT.SBML_DOT__peg_._851 and 1624__SBML_DOT.SBML_DOT__peg_._851 and 1624__SBML_DOT.SBML_DOT__peg_._852) or 1624__SBML_DOT.SBML_DOT__peg_._852

48. Gly-Try ABC transporters (rxn12851_c), EC 3.A.1.5.-
   H2O [cytosol] + ATP [cytosol] + Gly-Tyr [extracellular] -> ADP [cytosol] + Phosphate [cytosol] + H+ [cytosol] + Gly-Tyr [cytosol]
   Genes: 1624__SBML_DOT.SBML_DOT__peg_._1346 or 1624__SBML_DOT.SBML_DOT__peg_._1344 or 1624__SBML_DOT.SBML_DOT__peg_._1345 or (1624__SBML_DOT.SBML_DOT__peg_._1321 or 1624__SBML_DOT.SBML_DOT__peg_._1342 or 1624__SBML_DOT.SBML_DOT__peg_._916)

49. ATP phosphohydrolase (ferric-ion-transporting) (rxn05195_c), EC 3.6.3.30, 7.2.2.e
   H2O [cytosol] + ATP [cytosol] + fe3 [extracellular] -> ADP [cytosol] + Phosphate [cytosol] + H+ [cytosol] + fe3 [cytosol]

50. Proton sodium antiport (rxn05209_c)
   H+ [cytosol] + Na+ [extracellular] <-> H+ [extracellular] + Na+ [cytosol]
   Genes: 1624__SBML_DOT.SBML_DOT__peg_._650 or 1624__SBML_DOT.SBML_DOT__peg_._1398 or (1624__SBML_DOT.SBML_DOT__peg_._1398 and 1624__SBML_DOT.SBML_DOT__peg_._1975)

51. manganese transport in via proton symport (rxn05618_c), EC 2.A.55.-.-
   Mn2+ [extracellular] + H+ [extracellular] -> Mn2+ [cytosol] + H+ [cytosol]
   Genes: 1624__SBML_DOT.SBML_DOT__peg_._1949

52. cobalt transport in/out via permease (no H+) (rxn10474_c)
   Co2+ [cytosol] <-> Co2+ [extracellular]
   Genes: 1624__SBML_DOT.SBML_DOT__peg_._1899

53. arsenobetaine transport in via ABC system (rxn05504_c)
   H2O [cytosol] + ATP [cytosol] + ARSENOBETAINE [extracellular] -> ADP [cytosol] + Phosphate [cytosol] + H+ [cytosol] + ARSENOBETAINE [cytosol]
   Genes: 1624__SBML_DOT.SBML_DOT__peg_._851 and 1624__SBML_DOT.SBML_DOT__peg_._851 and 1624__SBML_DOT.SBML_DOT__peg_._852

54. L-methionine S-oxide transport via ABC system (rxn05613_c)
   H2O [cytosol] + ATP [cytosol] + L-Methionine S-oxide [extracellular] -> ADP [cytosol] + Phosphate [cytosol] + H+ [cytosol] + L-Methionine S-oxide [cytosol]
   Genes: (1624__SBML_DOT.SBML_DOT__peg_._786 or 1624__SBML_DOT.SBML_DOT__peg_._798) and (1624__SBML_DOT.SBML_DOT__peg_._788 or 1624__SBML_DOT.SBML_DOT__peg_._797)

55. chlorideion transport out via diffusion (rxn10473_c)
   Cl- [cytosol] <-> Cl- [extracellular]
   Genes: 1624__SBML_DOT.SBML_DOT__peg_._917

56. Transport of a-ketoglutarate, extracellular (rxn05493_c), EC 2.A.1.6.-
   2-Oxoglutarate [extracellular] + H+ [extracellular] <-> 2-Oxoglutarate [cytosol] + H+ [cytosol]
   Genes: 1624__SBML_DOT.SBML_DOT__peg_._377

57. Mercury (Hg+2) ABC transporter (rxn10343_c)
   H2O [cytosol] + ATP [cytosol] + Hg2+ [cytosol] -> ADP [cytosol] + Phosphate [cytosol] + H+ [cytosol] + Hg2+ [extracellular]
   Genes: 1624__SBML_DOT.SBML_DOT__peg_._1387 or 1624__SBML_DOT.SBML_DOT__peg_._825

58. oligopeptide-transporting ATPase (rxn05544_c), EC 3.6.3.23, 3.A.1.5.-
   H2O [cytosol] + ATP [cytosol] + Ala-Leu [extracellular] -> ADP [cytosol] + Phosphate [cytosol] + H+ [cytosol] + Ala-Leu [cytosol]
   Genes: 1624__SBML_DOT.SBML_DOT__peg_._1346 or 1624__SBML_DOT.SBML_DOT__peg_._1344 or 1624__SBML_DOT.SBML_DOT__peg_._1345 or (1624__SBML_DOT.SBML_DOT__peg_._1321 or 1624__SBML_DOT.SBML_DOT__peg_._1342 or 1624__SBML_DOT.SBML_DOT__peg_._916)

59. oligopeptide-transporting ATPase (rxn05537_c), EC 3.6.3.23
   H2O [cytosol] + ATP [cytosol] + gly-asp-L [extracellular] -> ADP [cytosol] + Phosphate [cytosol] + H+ [cytosol] + gly-asp-L [cytosol]
   Genes: 1624__SBML_DOT.SBML_DOT__peg_._1346 or 1624__SBML_DOT.SBML_DOT__peg_._1344 or 1624__SBML_DOT.SBML_DOT__peg_._1345 or (1624__SBML_DOT.SBML_DOT__peg_._1321 or 1624__SBML_DOT.SBML_DOT__peg_._1342 or 1624__SBML_DOT.SBML_DOT__peg_._916)

60. cytochrome oxidase bd (menaquinol-8: 2 protons) (rxn10806_c)
   0.5 O2 [cytosol] + 2 H+ [cytosol] + Menaquinol 8 [cytosol] -> H2O [cytosol] + 2 H+ [extracellular] + Menaquinone 8 [cytosol]
   Genes: 1624__SBML_DOT.SBML_DOT__peg_._99 or 1624__SBML_DOT.SBML_DOT__peg_._98

61. Hypoxanthine ion-coupled transport (rxn05201_c)
   H+ [extracellular] + HYXN [extracellular] <-> H+ [cytosol] + HYXN [cytosol]
   Genes: 1624__SBML_DOT.SBML_DOT__peg_._1217

62. Crotono-betaine ABC transport (rxn05192_c)
   H2O [cytosol] + ATP [cytosol] + crotonobetaine [extracellular] -> ADP [cytosol] + Phosphate [cytosol] + H+ [cytosol] + crotonobetaine [cytosol]
   Genes: 1624__SBML_DOT.SBML_DOT__peg_._851 and 1624__SBML_DOT.SBML_DOT__peg_._851 and 1624__SBML_DOT.SBML_DOT__peg_._852

63. Dipeptide transport via ABC system (gly-pro-L) (rxn05538_c), EC 3.A.1.5.-
   H2O [cytosol] + ATP [cytosol] + gly-pro-L [extracellular] -> ADP [cytosol] + Phosphate [cytosol] + H+ [cytosol] + gly-pro-L [cytosol]
   Genes: 1624__SBML_DOT.SBML_DOT__peg_._1346 or 1624__SBML_DOT.SBML_DOT__peg_._1344 or 1624__SBML_DOT.SBML_DOT__peg_._1345 or (1624__SBML_DOT.SBML_DOT__peg_._1321 or 1624__SBML_DOT.SBML_DOT__peg_._1342 or 1624__SBML_DOT.SBML_DOT__peg_._916)

64. Gly-Leu ABC transporters (rxn12849_c), EC 3.A.1.5.-
   H2O [cytosol] + ATP [cytosol] + Gly-Leu [extracellular] -> ADP [cytosol] + Phosphate [cytosol] + H+ [cytosol] + Gly-Leu [cytosol]
   Genes: 1624__SBML_DOT.SBML_DOT__peg_._1346 or 1624__SBML_DOT.SBML_DOT__peg_._1344 or 1624__SBML_DOT.SBML_DOT__peg_._1345 or (1624__SBML_DOT.SBML_DOT__peg_._1321 or 1624__SBML_DOT.SBML_DOT__peg_._1342 or 1624__SBML_DOT.SBML_DOT__peg_._916)

65. Biotin ABC transporter (rxn05223_c)
   H2O [cytosol] + ATP [cytosol] + BIOT [extracellular] -> ADP [cytosol] + Phosphate [cytosol] + H+ [cytosol] + BIOT [cytosol]
   Genes: 1624__SBML_DOT.SBML_DOT__peg_._729

66. O2 transport via diffusion (rxn05468_c)
   O2 [extracellular] <-> O2 [cytosol]

67. Dipeptide transport via ABC system (gly-glu) (rxn05534_c)
   H2O [cytosol] + ATP [cytosol] + gly-glu-L [extracellular] -> ADP [cytosol] + Phosphate [cytosol] + H+ [cytosol] + gly-glu-L [cytosol]
   Genes: 1624__SBML_DOT.SBML_DOT__peg_._1346 or 1624__SBML_DOT.SBML_DOT__peg_._1344 or 1624__SBML_DOT.SBML_DOT__peg_._1345 or (1624__SBML_DOT.SBML_DOT__peg_._1321 or 1624__SBML_DOT.SBML_DOT__peg_._1342 or 1624__SBML_DOT.SBML_DOT__peg_._916)

68. oligopeptide-transporting ATPase (rxn05540_c), EC 3.6.3.23, 3.A.1.5.-
   H2O [cytosol] + ATP [cytosol] + Ala-Gln [extracellular] -> ADP [cytosol] + Phosphate [cytosol] + H+ [cytosol] + Ala-Gln [cytosol]
   Genes: 1624__SBML_DOT.SBML_DOT__peg_._1346 or 1624__SBML_DOT.SBML_DOT__peg_._1344 or 1624__SBML_DOT.SBML_DOT__peg_._1345 or (1624__SBML_DOT.SBML_DOT__peg_._1321 or 1624__SBML_DOT.SBML_DOT__peg_._1342 or 1624__SBML_DOT.SBML_DOT__peg_._916)

69. Uracil permease (rxn05197_c), EC 2.A.40.-.-
   H+ [extracellular] + Uracil [extracellular] <-> H+ [cytosol] + Uracil [cytosol]
   Genes: 1624__SBML_DOT.SBML_DOT__peg_._1872

70. Dipeptide transport via ABC system (met-ala) (rxn05536_c), EC 3.A.1.5.-
   H2O [cytosol] + ATP [cytosol] + met-L-ala-L [extracellular] -> ADP [cytosol] + Phosphate [cytosol] + H+ [cytosol] + met-L-ala-L [cytosol]
   Genes: 1624__SBML_DOT.SBML_DOT__peg_._1346 or 1624__SBML_DOT.SBML_DOT__peg_._1344 or 1624__SBML_DOT.SBML_DOT__peg_._1345 or (1624__SBML_DOT.SBML_DOT__peg_._1321 or 1624__SBML_DOT.SBML_DOT__peg_._1342 or 1624__SBML_DOT.SBML_DOT__peg_._916)

71. Dipeptide transport via ABC system (gly-asn) (rxn05546_c), EC 3.A.1.5.-
   H2O [cytosol] + ATP [cytosol] + gly-asn-L [extracellular] -> ADP [cytosol] + Phosphate [cytosol] + H+ [cytosol] + gly-asn-L [cytosol]
   Genes: 1624__SBML_DOT.SBML_DOT__peg_._1346 or 1624__SBML_DOT.SBML_DOT__peg_._1344 or 1624__SBML_DOT.SBML_DOT__peg_._1345 or (1624__SBML_DOT.SBML_DOT__peg_._1321 or 1624__SBML_DOT.SBML_DOT__peg_._1342 or 1624__SBML_DOT.SBML_DOT__peg_._916)

72. Potassium uptake (rxn05206_c), EC 1.A.1.-.-
   K+ [extracellular] <-> K+ [cytosol]
   Genes: 1624__SBML_DOT.SBML_DOT__peg_._1513

73. oligopeptide-transporting ATPase (rxn05543_c), EC 3.6.3.23, 3.A.1.5.-
   H2O [cytosol] + ATP [cytosol] + Ala-His [extracellular] -> ADP [cytosol] + Phosphate [cytosol] + H+ [cytosol] + Ala-His [cytosol]
   Genes: 1624__SBML_DOT.SBML_DOT__peg_._1346 or 1624__SBML_DOT.SBML_DOT__peg_._1344 or 1624__SBML_DOT.SBML_DOT__peg_._1345 or (1624__SBML_DOT.SBML_DOT__peg_._1321 or 1624__SBML_DOT.SBML_DOT__peg_._1342 or 1624__SBML_DOT.SBML_DOT__peg_._916)

74. CO2 transporter via diffusion (rxn05467_c)
   CO2 [extracellular] <-> CO2 [cytosol]

75. Octadecanoate transport via proton symport (rxn10161_c)
   H+ [extracellular] + ocdca [extracellular] -> H+ [cytosol] + ocdca [cytosol]

76. Heme transport via ABC system (rxn05148_c)
   H2O [cytosol] + ATP [cytosol] + Heme [extracellular] -> ADP [cytosol] + Phosphate [cytosol] + Heme [cytosol] + H+ [cytosol]

77. spermidine transport via ABC system (rxn05175_c), EC 3.6.3.31
   H2O [cytosol] + ATP [cytosol] + Spermidine [extracellular] -> ADP [cytosol] + Phosphate [cytosol] + H+ [cytosol] + Spermidine [cytosol]

78. nonpolar-amino-acid-transporting ATPase (rxn05179_c), EC 3.6.3.22
   H2O [cytosol] + ATP [cytosol] + L-Isoleucine [extracellular] -> ADP [cytosol] + Phosphate [cytosol] + H+ [cytosol] + L-Isoleucine [cytosol]

79. Thiamine transporter (rxn09657_c)
   H+ [extracellular] + Thiamin [extracellular] -> H+ [cytosol] + Thiamin [cytosol]

80. L-tryptophan transport in via proton symport (rxn05663_c), EC 2.A.3.1.-
   L-Tryptophan [extracellular] + H+ [extracellular] -> L-Tryptophan [cytosol] + H+ [cytosol]

81. folate transport via proton simport (rxn05255_c)
   H+ [extracellular] + Folate [extracellular] -> H+ [cytosol] + Folate [cytosol]

82. NMN permease (rxn10181_c)
   Nicotinamide ribonucleotide [extracellular] -> Nicotinamide ribonucleotide [cytosol]

83. nonpolar-amino-acid-transporting ATPase (rxn05168_c), EC 3.6.3.22
   H2O [cytosol] + ATP [cytosol] + L-Valine [extracellular] -> ADP [cytosol] + Phosphate [cytosol] + H+ [cytosol] + L-Valine [cytosol]

84. calcium transport in/out via proton antiporter (rxn05514_c), EC 2.A.19.-.-
   Ca2+ [extracellular] + H+ [cytosol] -> Ca2+ [cytosol] + H+ [extracellular]

85. Menaquinone transport (rxn12664_c)
   Menaquinone 7 [extracellular] -> Menaquinone 7 [cytosol]

86. sulfate transport in via proton symport (rxn05651_c), EC 2.A.53.-.-
   Sulfate [extracellular] + H+ [extracellular] -> Sulfate [cytosol] + H+ [cytosol]

87. Pantothenate sodium symporter (rxn10180_c)
   PAN [extracellular] + Na+ [extracellular] -> PAN [cytosol] + Na+ [cytosol]

88. ATP-dependent permease AUS1 (rxn12860_c)
   Lanosterol [extracellular] -> Lanosterol [cytosol]

89. Copper transport via ABC system (rxn10481_c)
   H2O [cytosol] + ATP [cytosol] + Cu2+ [extracellular] -> ADP [cytosol] + Phosphate [cytosol] + Cu2+ [cytosol] + H+ [cytosol]
   Genes: 1624__SBML_DOT.SBML_DOT__peg_._1337 or 1624__SBML_DOT.SBML_DOT__peg_._1387 or 1624__SBML_DOT.SBML_DOT__peg_._825 or 1624__SBML_DOT.SBML_DOT__peg_._879

90. Copper-transporting ATPase (rxn05528_c), EC 3.6.3.-, 3.6.3.4, 3.A.3.-.-
   H2O [cytosol] + ATP [cytosol] + Cu2+ [cytosol] -> ADP [cytosol] + Phosphate [cytosol] + Cu2+ [extracellular] + H+ [cytosol]
   Genes: 1624__SBML_DOT.SBML_DOT__peg_._1337 or 1624__SBML_DOT.SBML_DOT__peg_._1387 or 1624__SBML_DOT.SBML_DOT__peg_._825 or 1624__SBML_DOT.SBML_DOT__peg_._879

91. Mg2+-importing ATPase (rxn10571_c), EC 3.6.3.2, 7.2.2.m
   H2O [cytosol] + ATP [cytosol] + Mg [extracellular] -> ADP [cytosol] + Phosphate [cytosol] + H+ [cytosol] + Mg [cytosol]

92. magnesium transport in/out via permease (no H+) (rxn05616_c), EC 1.A.35.-.-
   Mg [cytosol] <-> Mg [extracellular]
   Genes: 1624__SBML_DOT.SBML_DOT__peg_._1899